Pathway: Nitrogen metabolism - Amycolatopsis sp. DSM 110486
KEGG pathway amyd00910
Organism: Amycolatopsis sp. DSM 110486 (Prokaryotes > Bacteria > Actinomycetota > Amycolatopsis)
Genes are placed on KEGG's reference pathway by orthology. The organism may not use every step.
Only part of this genome's gene assignments is listed here.
Class: Metabolism > Energy metabolism

## Reactions
- Nitrite => Ammonia. Ammonia + 3 NAD+ + 2 H2O <=> Nitrite + 3 NADH + 3 H+ (R00787, EC 1.7.1.15). Catalysed by nitrite reductase (NADH) large subunit: nirB (K1T34_24105); nitrite reductase (NADH) small subunit: nirD (K1T34_24110).
- Ammonia => L-Glutamine. ATP + L-Glutamate + Ammonia <=> ADP + Orthophosphate + L-Glutamine (R00253, EC 6.3.1.2). Catalysed by glutamine synthetase: glnA (K1T34_24670), K1T34_31140, glnA (K1T34_33735).
- L-Glutamate <=> Ammonia. L-Glutamate + NADP+ + H2O <=> 2-Oxoglutarate + Ammonia + NADPH + H+ (R00248, EC 1.4.1.13). Catalysed by glutamate synthase (NADPH) large chain: gltB (K1T34_05170), gltB (K1T34_29595).
- L-Glutamine => L-Glutamate. 2 L-Glutamate + NADP+ <=> L-Glutamine + 2-Oxoglutarate + NADPH + H+ (R00114, EC 1.4.1.13). Catalysed by glutamate synthase (NADPH) large chain: gltB.
- HCO3- + Cyanate => Carbamate. Cyanate + H+ + HCO3- <=> CO2 + Carbamate (R03546, EC 4.2.1.104). Catalysed by cyanate lyase: cynS (K1T34_37930).
- Formamide => Ammonia + Formate. Formamide + H2O <=> Formate + Ammonia (R00524, EC 3.5.1.49). Catalysed by formamidase: K1T34_10555.
